One subsystem of AGORA2 Acinetobacter haemolyticus TG19599, a genome-scale metabolic model of Acinetobacter haemolyticus TG19599, version 2.01: 21 reactions and 11 genes.

reaction | equation | compartment | EC | gene rule | PMID
oxidoreductase | 2-Octaprenyl-3-methyl-6-methoxy-1,4-benzoquinone + NADPH + O2 => H2O + NADP+ + 2-Octaprenyl-3-methyl-5-hydroxy-6-methoxy-1,4-benzoquinone | cytosol | 1.14.13.- | B793_RS0109190 | -
3-demethylubiquinone-9 3-o-methyltransferase | S-Adenosyl-L-methionine + 2-Octaprenyl-3-methyl-5-hydroxy-6-methoxy-1,4-benzoquinone <=> S-Adenosyl-L-homocysteine + Ubiquinone-8 | cytosol | 2.1.1.64 | B793_RS0107775 | -
S-adenosylmethione:2-demthylmenaquinone methyltransferase (menaquinone 7), reversed | S-Adenosyl-L-homocysteine + H+ + Menaquinone 7 => 2-Demethylmenaquinone 7 + S-Adenosyl-L-methionine | cytosol | 2.1.1.163 | - | -
1,4-dihydroxy-2-naphthoate polyprenyltransferase | 2-Demethylmenaquinone 7 + CO2 + NADH + Diphosphate => 1,4-Dihydroxy-2-naphthoate + all-trans-Heptaprenyl diphosphate + NAD+ | cytosol | 2.5.1.74 | - | -
1,4-dihydroxy-2-naphthoate octaprenyltransferase | 1,4-Dihydroxy-2-naphthoate + H+ + all-trans-Octaprenyl diphosphate => 2-Demethylmenaquinol 8 + CO2 + Diphosphate | cytosol | 2.5.1.74 | - | -
S-adenosylmethione:2-demthylmenaquinole methyltransferase (menaquinone 8) | 2-Demethylmenaquinol 8 + S-Adenosyl-L-methionine => S-Adenosyl-L-homocysteine + H+ + Menaquinol 8 | cytosol | 2.1.1.163 | - | -
3-Dimethylubiquinonol 3-methyltransferase | 2-Octaprenyl-3-methyl-5-hydroxy-6-methoxy-1,4-benzoquinol + S-Adenosyl-L-methionine => S-Adenosyl-L-homocysteine + H+ + Ubiquinol-8 | cytosol | 2.1.1.64 | - | -
2-octaprenyl-6-hydroxyphenol methylase | 2-Octaprenyl-6-hydroxyphenol + S-Adenosyl-L-methionine => 2-Octaprenyl-6-methoxyphenol + S-Adenosyl-L-homocysteine + H+ | cytosol | 2.1.1.222, 2.1.1.64 | B793_RS0107775 | -
2-octaprenyl-6-methoxyphenol hydroxylase | 2-Octaprenyl-6-methoxyphenol + O2 => 2-Octaprenyl-6-methoxy-1,4-benzoquinone + H2O | cytosol | 1.14.13.- | B793_RS0109185 | -
2-octaprenyl-6-methoxyphenol hydroxylase (anaerobic) | 2-Octaprenyl-6-methoxyphenol + 2 ATP + 3 H2O + NAD+ => 2-Octaprenyl-6-methoxy-1,4-benzoquinol + 2 ADP + 3 H+ + NADH + 2 phosphate | cytosol | 1.14.13.- | - | -
2-Octaprenyl-6-methoxy-benzoquinol methylase | 2-Octaprenyl-6-methoxy-1,4-benzoquinol + S-Adenosyl-L-methionine => 2-Octaprenyl-3-methyl-6-methoxy- 1,4-benzoquinol + S-Adenosyl-L-homocysteine + H+ | cytosol | 2.1.1.201 | - | -
2-Octaprenyl-3-methyl-6-methoxy-1,4-benzoquinol hydroxylase (anaerobic) | 2-Octaprenyl-3-methyl-6-methoxy- 1,4-benzoquinol + 2 ATP + 3 H2O + NAD+ => 2-Octaprenyl-3-methyl-5-hydroxy-6-methoxy-1,4-benzoquinol + 2 ADP + 3 H+ + NADH + 2 phosphate | cytosol | 1.14.13.- | - | -
Chorismate pyruvate lyase | chorismate => 4-hydroxybenzoate + Pyruvate | cytosol | 4.1.3.40 | B793_RS0106390 | -
Hydroxybenzoate octaprenyltransferase | 4-hydroxybenzoate + all-trans-Octaprenyl diphosphate => 3-Octaprenyl-4-hydroxybenzoate + Diphosphate | cytosol | 2.5.1.39 | B793_RS0106385 | -
Octaprenyl-hydroxybenzoate decarboxylase | 3-Octaprenyl-4-hydroxybenzoate + H+ => 2-Octaprenylphenol + CO2 | cytosol | 4.1.1.- | WP_005083182.1 | -
R04987 | 2-Octaprenylphenol + H+ + NADPH + O2 => 2-Octaprenyl-6-hydroxyphenol + H2O + NADP+ | cytosol | 1.14.13.- | B793_RS0112310 | -
2-Octaprenylphenol hydroxylase (anaerobic) | 2-Octaprenylphenol + 2 ATP + 3 H2O + NAD+ => 2-Octaprenyl-6-hydroxyphenol + 2 ADP + 3 H+ + NADH + 2 phosphate | cytosol | - | - | -
1,4-dihydroxy-2-naphthoyl-CoA synthase | H+ + O-Succinylbenzoyl-CoA => 1,4-Dihydroxy-2-naphthoyl-CoA + H2O | cytosol | - | WP_005080679.1 or B793_RS0102475 | -
isochorismate synthase | chorismate <=> Isochorismate | cytosol | 5.4.99.6 | B793_RS0116190 | -
naphthoate synthase | O-Succinylbenzoyl-CoA => CoA + 1,4-Dihydroxy-2-naphthoate | cytosol | 4.1.3.36 | WP_005080679.1 or B793_RS0102475 | -
O-succinylbenzoate-CoA synthase | 2-Succinyl-6-hydroxy-2,4-cyclohexadiene-1-carboxylate => H2O + o-Succinylbenzoate | cytosol | 4.2.1.- | B793_RS0110895 | -

Genes: B793_RS0109190, B793_RS0109185, B793_RS0106390, WP_005080679.1, B793_RS0102475, B793_RS0107775, B793_RS0106385, B793_RS0116190, B793_RS0112310, WP_005083182.1, B793_RS0110895

Subsystem: Ubiquinone and other terpenoid-quinone biosynthesis